AGORA2 Bacillus cereus VDM021: Folate metabolism
Organism: Bacillus cereus VDM021
29 reactions and 42 genes.

1. 4-amino-4-deoxychorismate synthase, EC 2.6.1.85
   chorismate + L-glutamine → 4-amino-4-deoxychorismate + L-glutamate  (cytosol)
   Genes: 1085386.3.669_22.peg or 1085386.3.670_21.peg

2. 4-aminobenzoate synthase, EC 4.1.3.38
   4-amino-4-deoxychorismate → 4-Aminobenzoate + H+ + Pyruvate  (cytosol)
   Genes: 1085386.3.671.peg

3. dihydropteroate synthase, EC 2.5.1.15
   2-Amino-4-hydroxy-6-hydroxymethyl-7,8-dihydropteridine + 4-Aminobenzoate → Dihydropteroate + H2O  (cytosol)
   Genes: (KOY_RS14970 or WP_016116925.1) or (WP_016115215.1 or WP_033671034.1)

4. dihydrofolate synthase, EC 6.3.2.12
   ATP + Dihydropteroate + L-glutamate → ADP + 7,8-Dihydrofolate + H+ + phosphate  (cytosol)
   Genes: 1085386.3.5059_11_19.peg

5. dihydrofolate reductase, EC 1.5.1.3
   7,8-Dihydrofolate + NADP+ ⇌ Folate + NADPH  (cytosol)
   Genes: KOY_RS11135 or WP_003197378.1

6. Dihydrofolate Reductase, EC 1.5.1.3
   7,8-Dihydrofolate + H+ + NADPH ⇌ NADP+ + 5,6,7,8-Tetrahydrofolate  (cytosol)
   Genes: 1085386.3.2518_12.peg or 1085386.3.3326_12.peg or 1085386.3.672_16.peg

7. 5-Formyltetrahydrofolate:L-glutamate N-formiminotransferase
   5-formyltetrahydrofolate(2-) + L-glutamate ⇌ H+ + N-Formyl-L-glutamate + 5,6,7,8-Tetrahydrofolate  (cytosol)
   Genes: WP_003199658.1 or KOY_RS20505

8. TetrahydrofolateL-glutamate gamma-ligase (ADP-forming), EC 6.3.2.17
   ATP + L-glutamate + 5,6,7,8-Tetrahydrofolate → ADP + H+ + phosphate + Tetrahydrofolyl-[Glu](2)  (cytosol)
   Genes: 1085386.3.5059_11_19.peg

9. Formate-Tetrahydrofolate Ligase, EC 6.3.2.17
   ATP + Formate + 5,6,7,8-Tetrahydrofolate → 10-Formyltetrahydrofolate + ADP + phosphate  (cytosol)
   Genes: WP_033671148.1 or KOY_RS10815

10. Folylpolyglutamate Synthetase (10Fthf), EC 6.3.2.17
   10-Formyltetrahydrofolate + ATP + 4 L-glutamate → 10-formyltetrahydrofolate-[Glu](5) + ADP + 3 H2O + H+ + phosphate  (cytosol)
   Genes: KOY_RS23430 and KOY_RS23430

11. Methenyltetrahydrofolate Cyclohydrolase, EC 3.5.4.9
   H2O + 5,10-Methenyltetrahydrofolate ⇌ 10-Formyltetrahydrofolate + H+  (cytosol)
   Genes: (WP_033671148.1 or KOY_RS10815) or (KOY_RS22100 and KOY_RS22100)

12. Glutamate formiminotransferase (EC 2.1.2.5) @ Glutamate formyltransferase
   5-Formiminotetrahydrofolate + L-glutamate ⇌ N-Formimidoyl-L-glutamate + H+ + 5,6,7,8-Tetrahydrofolate  (cytosol)
   Genes: KOY_RS20505 or WP_003199658.1

13. Glycine Cleavage System, EC 2.1.2.10
   Glycine + NAD+ + 5,6,7,8-Tetrahydrofolate → CO2 + 5,10-Methylenetetrahydrofolate + NADH + Ammonium  (cytosol)
   Genes: WP_016132268.1 or KOY_RS03035

14. methylenetetrahydrofolate reductase NADPH2, EC 1.5.1.20
   5-Methyltetrahydrofolate + NADP+ ⇌ 2 H+ + 5,10-Methylenetetrahydrofolate + NADPH  (cytosol)
   Genes: KOY_RS22465

15. Methylenetetrahydrofolate Dehydrogenase (NADP), EC 1.5.1.5
   5,10-Methylenetetrahydrofolate + NADP+ ⇌ 5,10-Methenyltetrahydrofolate + NADPH  (cytosol)
   Genes: KOY_RS22100 and KOY_RS22100

16. aminomethyltransferase
   5-formyltetrahydrofolate(2-) + H+ ⇌ H2O + 5,10-Methenyltetrahydrofolate  (cytosol)
   Genes: KOY_RS03035 or WP_016132268.1

17. rxn03005
   N2-Formyl-N1-(5-phospho-D-ribosyl)glycinamide + 2 H+ + 5,6,7,8-Tetrahydrofolate ⇌ N1-(5-Phospho-D-ribosyl)glycinamide + H2O + 5,10-Methenyltetrahydrofolate  (cytosol)
   Genes: WP_016132268.1 or KOY_RS03035

18. dihydropteroate synthase, EC 2.5.1.15
   2-Amino-4-hydroxy-6-hydroxymethyl-7,8-dihydropteridine diphosphate + 4-Aminobenzoate → Dihydropteroate + Diphosphate  (cytosol)
   Genes: 1085386.3.672_16.peg

19. alkaline phosphatase (Dihydroneopterin), EC 3.1.3.1
   7,8-dihydroneopterin 3-triphosphate(4-) + 3 H2O → Dihydroneopterin + 2 H+ + 3 phosphate  (cytosol)
   Genes: WP_016112437.1 or WP_033671108.1 or WP_016133326.1 or WP_016132053.1 or WP_016112950.1 or KOY_RS15355 or WP_016113366.1 or KOY_RS22895 or WP_016114592.1 or KOY_RS04755 or WP_016133183.1 or WP_016115129.1 or WP_016113735.1 or WP_016114801.1

20. dihydroneopterin aldolase, EC 4.1.2.25
   Dihydroneopterin → 2-Amino-4-hydroxy-6-hydroxymethyl-7,8-dihydropteridine + glycolaldehyde  (cytosol)
   Genes: 1085386.3.673_7.peg

21. 2-amino-4-hydroxy-6-hydroxymethyldihydropteridine diphosphokinase, EC 2.7.6.3
   2-Amino-4-hydroxy-6-hydroxymethyl-7,8-dihydropteridine + ATP → 2-Amino-4-hydroxy-6-hydroxymethyl-7,8-dihydropteridine diphosphate + AMP + H+  (cytosol)
   Genes: 1085386.3.674.peg

22. Meso-diaminopimelate D-dehydrogenase, EC 1.4.1.16
   meso-2,6-Diaminoheptanedioate + H2O + NADP+ ⇌ H+ + L-2-Amino-6-oxopimelate + NADPH + Ammonium  (cytosol)
   Genes: 1085386.3.1740.peg

23. Dihydroneopterin triphosphate pyrophosphatase, EC 3.6.1.-
   7,8-dihydroneopterin 3-triphosphate(4-) + H2O → Dihydroneopterin monophosphate + H+ + Diphosphate  (cytosol)

24. Dihydroneopterin monophosphate dephosphorylase, EC 3.6.1.-
   Dihydroneopterin monophosphate + H2O → Dihydroneopterin + phosphate  (cytosol)

25. 5-Formethyltetrahydrofolate Cyclo-Ligase, EC 6.3.3.2
   5-formyltetrahydrofolate(2-) + ATP → ADP + 5,10-Methenyltetrahydrofolate + phosphate  (cytosol)
   Genes: KOY_RS22510 or WP_016116336.1

26. GTP 7, 8-8, 9-Dihydrolase, EC 3.5.4.16
   GTP + H2O → Formamidopyrimidine nucleoside triphosphate  (cytosol)
   Genes: KOY_RS07770

27. Formamidopyrimidine Nucleoside Triphosphate 7, 8-8, 9-Dihydrolase, EC 3.5.4.16
   Formamidopyrimidine nucleoside triphosphate + H2O → 2,5-Diaminopyrimidine nucleoside triphosphate + Formate + H+  (cytosol)
   Genes: KOY_RS07770

28. GTP 7, 8-8, 9-Dihydrolase, EC 3.5.4.16
   2,5-Diaminopyrimidine nucleoside triphosphate → 2,5-Diamino-6-(5-triphosphoryl-3,4-trihydroxy-2-oxopentyl)- amino-4-oxopyrimidine  (cytosol)
   Genes: KOY_RS07770

29. 2-Amino-4-Hydroxy-6- (Erythro-1, 2, 3-Trihydroxypropyl) Dihydropteridine Triphosphate 7, 8-8, 9-Dihydrolase, EC 3.5.4.16
   7,8-dihydroneopterin 3-triphosphate(4-) + H2O → 2,5-Diamino-6-(5-triphosphoryl-3,4-trihydroxy-2-oxopentyl)- amino-4-oxopyrimidine  (cytosol)
   Genes: KOY_RS07770